# Peroxisome - Paenibacillus sp. IHB B 3084
KEGG pathway paih04146
Organism: Paenibacillus sp. IHB B 3084 (Prokaryotes > Bacteria > Bacilli > Paenibacillus)
Derived from the reference map by orthology, which does not show that the pathway is active here.
Class: Cellular Processes > Transport and catabolism

[Genes]
  ASL14_11505: peptide synthetase [K01897; EC 6.2.1.3]
  ASL14_09140: NTP pyrophosphohydrolase [K03426; EC 3.6.1.22]
  ASL14_03080: isocitrate dehydrogenase [K00031; EC 1.1.1.42]
  ASL14_08185: superoxide dismutase [K04564; EC 1.15.1.1]
